ArabidopsisCoreModel (emilpaulitz/PCM): Calvin-Benson cycle
Organism: Arabidopsis thaliana
19 reactions and 16 genes.

1. GAP dehydrogenase (arm) (arm_GAPDH1_h)
   H+ + NADPH + 3-Phospho-D-glyceroyl phosphate → pmet_GAPDH1  (chloroplast)
   Genes: GAPA [AT3G26650] or GAPA-2 [AT1G12900] or (GAPA [AT3G26650] and GAPB [AT1G42970]) or (GAPA-2 [AT1G12900] and GAPB [AT1G42970])

2. GAP dehydrogenase (No1) (GAPDH1_hNo1)
   pmet_GAPDH1 [chloroplast] + 4.5537e-06 prot_P25856 [cytosol] → NADP+ [chloroplast] + Orthophosphate [chloroplast] + D-Glyceraldehyde 3-phosphate [chloroplast]
   Genes: GAPA [AT3G26650]

3. GAP dehydrogenase (No2) (GAPDH1_hNo2)
   pmet_GAPDH1 [chloroplast] + 4.5537e-06 prot_Q9LPW0 [cytosol] → NADP+ [chloroplast] + Orthophosphate [chloroplast] + D-Glyceraldehyde 3-phosphate [chloroplast]
   Genes: GAPA-2 [AT1G12900]

4. GAP dehydrogenase (No3) (GAPDH1_hNo3)
   pmet_GAPDH1 [chloroplast] + 4.5537e-06 prot_P25856 [cytosol] + 4.5537e-06 prot_P25857 [cytosol] → NADP+ [chloroplast] + Orthophosphate [chloroplast] + D-Glyceraldehyde 3-phosphate [chloroplast]
   Genes: GAPA [AT3G26650] and GAPB [AT1G42970]

5. GAP dehydrogenase (No4) (GAPDH1_hNo4)
   pmet_GAPDH1 [chloroplast] + 4.5537e-06 prot_Q9LPW0 [cytosol] + 4.5537e-06 prot_P25857 [cytosol] → NADP+ [chloroplast] + Orthophosphate [chloroplast] + D-Glyceraldehyde 3-phosphate [chloroplast]
   Genes: GAPA-2 [AT1G12900] and GAPB [AT1G42970]

6. SBP aldolase (arm) (arm_SBPA_h)
   Dihydroxyacetone phosphate + Erythrose 4-phosphate → pmet_SBPA  (chloroplast)
   Genes: PDE345 [AT2G01140] or FBA5 [AT4G26530] or FBA8 [AT3G52930] or FBA2 [AT4G38970] or FBA4 [AT5G03690] or FBA1 [AT2G21330]

7. SBP aldolase (No1) (SBPA_hNo1)
   0.13889 prot_Q9ZU52 [cytosol] + pmet_SBPA [chloroplast] → Sedoheptulose 1,7-bisphosphate [chloroplast]
   Genes: PDE345 [AT2G01140]

8. SBPase (No1) (SBPase_hNo1)
   H2O [chloroplast] + Sedoheptulose 1,7-bisphosphate [chloroplast] + 6.8587e-06 prot_P46283 [cytosol] → Orthophosphate [chloroplast] + Sedoheptulose 7-phosphate [chloroplast]
   Genes: SBPASE [AT3G55800]

9. SBP aldolase (No2) (SBPA_hNo2)
   0.13889 prot_O65581 [cytosol] + pmet_SBPA [chloroplast] → Sedoheptulose 1,7-bisphosphate [chloroplast]
   Genes: FBA5 [AT4G26530]

10. SBP aldolase (No3) (SBPA_hNo3)
   0.13889 prot_Q9LF98 [cytosol] + pmet_SBPA [chloroplast] → Sedoheptulose 1,7-bisphosphate [chloroplast]
   Genes: FBA8 [AT3G52930]

11. SBP aldolase (No4) (SBPA_hNo4)
   0.13889 prot_Q944G9 [cytosol] + pmet_SBPA [chloroplast] → Sedoheptulose 1,7-bisphosphate [chloroplast]
   Genes: FBA2 [AT4G38970]

12. SBP aldolase (No5) (SBPA_hNo5)
   0.13889 prot_F4KGQ0 [cytosol] + pmet_SBPA [chloroplast] → Sedoheptulose 1,7-bisphosphate [chloroplast]
   Genes: FBA4 [AT5G03690]

13. SBP aldolase (No6) (SBPA_hNo6)
   0.13889 prot_Q9SJU4 [cytosol] + pmet_SBPA [chloroplast] → Sedoheptulose 1,7-bisphosphate [chloroplast]
   Genes: FBA1 [AT2G21330]

14. Ru5P kinase (No1) (Ru5PK_hNo1)
   ATP [chloroplast] + Ribulose 5-phosphate [chloroplast] + 1.5783e-06 prot_P25697 [cytosol] → H+ [chloroplast] + ADP [chloroplast] + D-ribulose 1,5-bisphosphate [chloroplast]
   Genes: PRK [AT1G32060]

15. RuBisCO (arm) (arm_RBC_h)
   H2O + D-ribulose 1,5-bisphosphate + CO2 → pmet_RBC  (chloroplast)
   Genes: (rbcL [ATCG00490] and RBCS1B [AT5G38430]) or (rbcL [ATCG00490] and RBCS2B [AT5G38420]) or (rbcL [ATCG00490] and RBCS1A [AT1G67090]) or (rbcL [ATCG00490] and RBCS3B [AT5G38410])

16. RuBisCO (No1) (RBC_hNo1)
   pmet_RBC [chloroplast] + 6.7751e-05 prot_O03042 [cytosol] + 6.7751e-05 prot_P10796 [cytosol] → 2 H+ [chloroplast] + 2 (R)-3-phosphoglycerate [chloroplast]
   Genes: rbcL [ATCG00490] and RBCS1B [AT5G38430]

17. RuBisCO (No2) (RBC_hNo2)
   pmet_RBC [chloroplast] + 6.7751e-05 prot_O03042 [cytosol] + 6.7751e-05 prot_P10797 [cytosol] → 2 H+ [chloroplast] + 2 (R)-3-phosphoglycerate [chloroplast]
   Genes: rbcL [ATCG00490] and RBCS2B [AT5G38420]

18. RuBisCO (No3) (RBC_hNo3)
   pmet_RBC [chloroplast] + 6.7751e-05 prot_O03042 [cytosol] + 6.7751e-05 prot_P10795 [cytosol] → 2 H+ [chloroplast] + 2 (R)-3-phosphoglycerate [chloroplast]
   Genes: rbcL [ATCG00490] and RBCS1A [AT1G67090]

19. RuBisCO (No4) (RBC_hNo4)
   pmet_RBC [chloroplast] + 6.7751e-05 prot_O03042 [cytosol] + 6.7751e-05 prot_P10798 [cytosol] → 2 H+ [chloroplast] + 2 (R)-3-phosphoglycerate [chloroplast]
   Genes: rbcL [ATCG00490] and RBCS3B [AT5G38410]